iLL672.v0 (Fxe/biomodels): genome-scale metabolic model of an organism or community that the file does not name
File iLL672.v0.xml in the GitHub repository Fxe/biomodels.

The model has 1194 reactions, 672 metabolites and 0 genes. Metabolites by compartment: cytosol 672.

Subsystems (reactions, genes):
- Reactions with no subsystem: 1094, 0
- Exchange and demand reactions: 100, 0